# alpha-Linolenic acid metabolism - Kosakonia sp. CCTCC M2018092
KEGG pathway kot00592
Organism: Kosakonia sp. CCTCC M2018092 (Prokaryotes > Bacteria > Enterobacteria > Kosakonia)
Derived from the reference map by orthology, which does not show that the pathway is active here.
Class: Metabolism > Lipid metabolism

Reactions
- 3-Oxo-OPC8-CoA => OPC6-CoA. OPC6-CoA + Acetyl-CoA <=> CoA + 3-Oxo-OPC8-CoA (R07891, EC 2.3.1.16). Catalysed by acetyl-CoA acyltransferase: fadI (EH164_06900), fadA (EH164_21255).
- 3-Oxo-OPC6-CoA => OPC4-CoA. OPC4-CoA + Acetyl-CoA <=> CoA + 3-Oxo-OPC6-CoA (R07895, EC 2.3.1.16). Catalysed by acetyl-CoA acyltransferase: fadI, fadA.
- 3-Oxo-OPC4-CoA => (+)-7-Isojasmonic acid CoA. (+)-7-Isojasmonic acid CoA + Acetyl-CoA <=> CoA + 3-Oxo-OPC4-CoA (R07899, EC 2.3.1.16). Catalysed by acetyl-CoA acyltransferase: fadI, fadA.
- Phosphatidylcholine => (9Z,12Z,15Z)-Octadecatrienoic acid. Phosphatidylcholine + H2O <=> 1-Acyl-sn-glycero-3-phosphocholine + (9Z,12Z,15Z)-Octadecatrienoic acid (R07859, EC 3.1.1.4). Catalysed by phospholipase A1/A2: EH164_21395.
- Phosphatidylcholine => (9Z,12Z,15Z)-Octadecatrienoic acid. Phosphatidylcholine + H2O <=> 2-Acyl-sn-glycero-3-phosphocholine + (9Z,12Z,15Z)-Octadecatrienoic acid (R07860, EC 3.1.1.32). Catalysed by phospholipase A1/A2: EH164_21395.

Compounds on the reference map, across all species
Phosphatidylcholine; (9S,13S,15Z)-12-Oxophyto-10,15-dienoate; (9Z,15Z)-(13S)-12,13-Epoxyoctadeca-9,11,15-trienoic acid; (9S,13S,15Z)-12-Oxo-10,11-dihydrophyto-15-enoate; 13(S)-HPOT; (9Z,12Z,15Z)-Octadecatrienoic acid; (-)-Jasmonic acid; 3-Hexenol; Methyl jasmonate; Stearidonic acid; Traumatic acid; Traumatin; 3-Hexenal; 12-Oxo-9(Z)-dodecenoic acid; 13(S)-HOT; (+)-7-Isojasmonic acid; (+)-7-Isomethyljasmonate; Etherolenic acid; Colnelenic acid; 9(S)-HPOT; 9-Oxononanoic acid; 3,6-Nonadienal; 9,10-EOT; 10-OPDA; 9(S)-HOT; OPC8-CoA; trans-2-Enoyl-OPC8-CoA; 3-Oxo-OPC8-CoA; OPC6-CoA; trans-2-Enoyl-OPC6-CoA; 3-Oxo-OPC6-CoA; OPC4-CoA; trans-2-Enoyl-OPC4-CoA; 3-Oxo-OPC4-CoA; (+)-7-Isojasmonic acid CoA; 2(R)-HPOT; 2(R)-HOT; Heptadecatrienal; Norlinolenic acid; Volicitin; 17-Hydroxylinolenic acid; (3Z)-Hex-3-en-1-yl acetate; 9-Hydroxy-12-oxo-10(E),15(Z)-octadecadienoic acid; 9-Hydroxy-12-oxo-15(Z)-octadecenoic acid
